One subsystem of Model Exported from COBRA Toolbox (emilpaulitz/PCM), a genome-scale metabolic model of an organism or community that the file does not name: 9 reactions and 6 genes.

1. rxn07456, EC 6.3.5.5
   2 Adenosine 5-triphosphate + Bicarbonate + Ammonia + 5.90822 prot_G00284 -> 2 Adenosine 5-diphosphate + Orthophosphate + 2 H+, proton + Carbamoyl phosphate  (chloroplast)
   Genes: ATSus_1_1G36630

2. 2-(Nomega-L-arginino)succinate arginine-lyase (fumarate-forming) (reversible), EC 4.3.2.1
   L-Arginine + 2 H+, proton + Fumarate + 0.00456598 prot_G01383 -> N-(L-Arginino)succinate  (chloroplast)
   Genes: ATSus_1_5G19150

3. 2-(Nomega-L-arginino)succinate arginine-lyase (fumarate-forming), EC 4.3.2.1
   N-(L-Arginino)succinate + 0.00456598 prot_G01383 -> L-Arginine + 2 H+, proton + Fumarate  (chloroplast)
   Genes: ATSus_1_5G19150

4. L-arginine amidinohydrolase, EC 3.5.3.1
   H2O, water + L-Arginine + 0.00931979 prot_Q9ZPF5 -> L-Ornithine + Urea  (chloroplast)
   Genes: At4g08870
   Note: Imported from aragem model, gpr from Uniprot

5. L-arginine amidinohydrolase (reversible), EC 3.5.3.1
   L-Ornithine + Urea + 0.00931979 prot_Q9ZPF5 -> H2O, water + L-Arginine  (chloroplast)
   Genes: At4g08870
   Note: Imported from aragem model, gpr from Uniprot

6. Carbamoyl-phosphate:L-ornithine carbamoyltransferase, EC 2.1.3.3
   L-Ornithine + Carbamoyl phosphate + 0.0126741 prot_G00246 -> Orthophosphate + L-Citrulline  (chloroplast)
   Genes: ATSus_1_1G67170

7. Carbamoyl-phosphate:L-ornithine carbamoyltransferase (reversible), EC 2.1.3.3
   Orthophosphate + L-Citrulline + 0.105617 prot_G00246 -> L-Ornithine + Carbamoyl phosphate  (chloroplast)
   Genes: ATSus_1_1G67170

8. L-Citrulline:L-aspartate ligase (AMP-forming), EC 6.3.4.5
   Adenosine 5-triphosphate + Aspartate + L-Citrulline + 0.723137 prot_G00998 -> Adenosine 5-monophosphate + Diphosphate, Pyrophosphate + N-(L-Arginino)succinate  (chloroplast)
   Genes: ATSus_1_4G31940

9. rxn07456, EC 6.3.5.5
   2 Adenosine 5-triphosphate + Bicarbonate + Ammonia + 2.31694 prot_G00933 -> 2 Adenosine 5-diphosphate + Orthophosphate + 2 H+, proton + Carbamoyl phosphate  (chloroplast)
   Genes: ATSus_1_3G36840

Genes: At4g08870, ATSus_1_5G19150, ATSus_1_1G67170, ATSus_1_4G31940, ATSus_1_1G36630, ATSus_1_3G36840

Subsystem: MetaCyc:urea cycle